One subsystem of 1196190.3 (emmamglass/PATHGENN), a genome-scale metabolic model of Listeria monocytogenes serotype 1/2a str. 10-1047: 14 reactions and 11 genes.
The model file names no subsystems; reactions are grouped by the subsystem or pathway that their identifiers have in BiGG, VMH, KEGG or MetaCyc, so a group may be only a fragment of its pathway.
The model names genes by KEGG entries, such as agg:C1N71_08175. These are probably homologs, not this organism's own genes.

1. 3-Hydroxy-2-methylpropanoate:NAD+ oxidoreductase, EC 1.1.1.31, 1.1.1.35
   (2R)-3-hydroxy-2-methylpropanoate + NAD <-> (2S)-2-methyl-3-oxopropanoate + NADH + H+  (cytosol)
   Genes: agg:C1N71_08175 or lmo:lmo1005 or rhj:HZY79_16025

2. Methylmalonate-Semialdehyde Dehydrogenase (Acylating), EC 1.2.1.27
   NAD + CoA + (2S)-2-methyl-3-oxopropanoate <-> NADH + CO2 + Propionyl-CoA  (cytosol)
   Genes: lmn:LM5578_0417

3. (R)-Methylmalonyl-Coa Coa-Carbonylmutase, EC 5.4.99.2
   L-methylmalonyl-CoA <-> Succinyl-CoA  (cytosol)
   Genes: lis:LIL_20263

4. Valine Transaminase, EC 2.6.1.42, 2.6.1.6
   L-Valine + 2-Oxoglutarate <-> L-Glutamate + 3-Methyl-2-oxobutanoate  (cytosol)
   Genes: lmn:LM5578_1060

5. Isoleucine Transaminase, EC 2.6.1.42
   L-Isoleucine + 2-Oxoglutarate <-> L-Glutamate + 3MOP  (cytosol)
   Genes: lmn:LM5578_1060

6. BRANCHED-CHAINAMINOTRANSFERLEU-RXN, EC 2.6.1.42, 2.6.1.6, 2.6.1.67
   L-Leucine + 2-Oxoglutarate <-> L-Glutamate + 4MOP  (cytosol)
   Genes: lmn:LM5578_1060

7. 3-methyl-2-oxobutanoate dehydrogenase, 4-Methyl-2-oxopentanoate transforming, EC 1.2.4.4
   4MOP + TPP + H+ <-> 3-Methyl-1-hydroxybutyl-TPP + CO2  (cytosol)
   Genes: sta:STHERM_c19760 or lmn:LM5578_1513 or lmo:lmo1372

8. 3-methyl-2-oxobutanoate dehydrogenase, 3-Methyl-2-oxopentanoate transforming, EC 1.2.4.4
   TPP + H+ + 3MOP <-> 2-Methyl-1-hydroxybutyl-TPP + CO2  (cytosol)
   Genes: sta:STHERM_c19760 or lmn:LM5578_1513 or lmo:lmo1372

9. 3-methyl-2-oxobutanoate dehydrogenase, EC 1.2.4.4
   TPP + H+ + 3-Methyl-2-oxobutanoate <-> CO2 + 2-Methyl-1-hydroxypropyl-TPP  (cytosol)
   Genes: sta:STHERM_c19760 or lmn:LM5578_1513 or lmo:lmo1372

10. 3-methyl-2-oxobutanoate dehydrogenase, 2-Methyl-1-hydroxypropyl-ThPP transforming, EC 1.2.4.4
   2-Methyl-1-hydroxypropyl-TPP + Lipoamide <-> TPP + S-(2-Methylpropionyl)-dihydrolipoamide  (cytosol)
   Genes: sta:STHERM_c19760 or lmn:LM5578_1513 or lmo:lmo1372

11. Dihydrolipoyllysine-Residue (2-Methylpropanoyl)Transferase, Isobutyryl-Coa Forming, EC 2.3.1.168
   CoA + S-(2-Methylpropionyl)-dihydrolipoamide <-> Isobutyryl-CoA + Dihydrolipoamide  (cytosol)
   Genes: lmn:LM5578_1514

12. (S)-3-Hydroxyisobutyryl-CoA hydro-lyase, EC 4.2.1.17
   Methacrylyl-CoA + H2O <-> (S)-3-Hydroxyisobutyryl-CoA  (cytosol)
   Genes: dex:HWD60_13890

13. Enoyl-Coa Hydratase, 3-Hydroxyisovaleryl-Coa Forming, EC 4.2.1.17
   Dimethylacryloyl-CoA + H2O <-> 3-Hydroxyisovaleryl-CoA  (cytosol)
   Genes: dex:HWD60_13890

14. Unsaturated Acyl-Coa Hydratase, EC 4.2.1.17
   2-methyl-3-hydroxy-butyryl-CoA <-> Tiglyl-CoA + H2O  (cytosol)
   Genes: dex:HWD60_13890

Genes: agg:C1N71_08175, lmo:lmo1005, rhj:HZY79_16025, sta:STHERM_c19760, lmn:LM5578_1513, lmo:lmo1372, lmn:LM5578_1514, lis:LIL_20263, lmn:LM5578_1060, dex:HWD60_13890, lmn:LM5578_0417

Subsystem: Valine, leucine and isoleucine degradation